Cardiolipin Biosynthesis CL(i-12:0/14:0/a-17:0/a-21:0) (SMP0231102)

Organism: Homo sapiens
Category: Metabolite Pathway / Metabolic

Reactions among these elements
1. Dihydroxyacetone phosphate + NADH => Glycerol 3-phosphate + NAD; catalyst: Glycerol-3-phosphate dehydrogenase [NAD(+)], cytoplasmic (GPD1)
2. Isododecanoyl-CoA + Glycerol 3-phosphate => Coenzyme A + LysoPA(i-12:0/0:0); catalyst: Glycerol-3-phosphate acyltransferase (GPAM)

Proteins
Glycerol-3-phosphate dehydrogenase [NAD(+)], cytoplasmic (GPD1, P21695); 1-Acyl-sn-glycerol-3-phosphate acyltransferase epsilon (AGPAT5, Q9NUQ2); Phosphatidate cytidylyltransferase 2 (CDS2, O95674); CDP-diacylglycerol--glycerol-3-phosphate 3-phosphatidyltransferase, mitochondrial (PGS1, Q32NB8); Phosphatidylglycerophosphatase and protein-tyrosine phosphatase 1 (PTPMT1, Q8WUK0); Cardiolipin synthase (CRLS1, Q9UJA2); Glycerol-3-phosphate acyltransferase

Genes in the diagram
GPAM

Metabolites
CDP-DG(a-17:0/a-21:0); Coenzyme A; Cytidine monophosphate; Cytidine triphosphate; Dihydroxyacetone phosphate; Glycerol 3-phosphate; Hydrogen Ion; Isododecanoyl-CoA; LysoPA(i-12:0/0:0); NAD; NADH; PG(16:0/16:0); Phosphate; Pyrophosphate; Tetradecanoyl-CoA ; Water

Summary
Cardiolipin (CL) is an important component of the inner mitochondrial membrane where it constitutes about 20% of the total lipid composition. It is essential for the optimal function of numerous enzymes that are involved in mitochondrial energy metabolism (Wikipedia). Cardiolipin biosynthesis occurs mainly in the mitochondria, but there also exists an alternative synthesis route for CDP-diacylglycerol that takes place in the endoplasmic reticulum. This second route may supplement this pathway. All membrane-localized enzymes are coloured dark green in the image. First, dihydroxyacetone phosphate (or glycerone phosphate) from glycolysis is used by the cytosolic enzyme glycerol-3-phosphate dehydrogenase [NAD(+)] to synthesize sn-glycerol 3-phosphate. Second, the mitochondrial outer membrane enzyme glycerol-3-phosphate acyltransferase esterifies an acyl-group to the sn-1 position of sn-glycerol 3-phosphate to form 1-acyl-sn-glycerol 3-phosphate (lysophosphatidic acid or LPA). Third, the enzyme 1-acyl-sn-glycerol-3-phosphate acyltransferase converts LPA into phosphatidic acid (PA or 1,2-diacyl-sn-glycerol 3-phosphate) by esterifying an acyl-group to the sn-2 position of the glycerol backbone. PA is then transferred to the inner mitochondrial membrane to continue cardiolipin synthesis. Fourth, magnesium-dependent phosphatidate cytidylyltransferase catalyzes the conversion of PA into CDP-diacylglycerol. Fifth, CDP-diacylglycerol--glycerol-3-phosphate 3-phosphatidyltransferase synthesizes phosphatidylglycerophosphate (PGP). Sixth, phosphatidylglycerophosphatase and protein-tyrosine phosphatase dephosphorylates PGP to form phosphatidylglycerol (PG). Last, cardiolipin synthase catalyzes the synthesis of cardiolipin by transferring a phosphatidyl group from a second CDP-diacylglycerol to PG. It requires a divalent metal cation cofactor.

References
PMID 16678169, PMID 21173190, PMID 22409430, PMID 16460752, PMID 24549054, PMID 7772607, PMID 14702039, PMID 17974005